Cardiolipin Biosynthesis CL(i-14:0/16:0/20:0/i-21:0) (PW321341)

Organism: Mus musculus
Category: Metabolic
Propagated by homology from PW237479

Description
Cardiolipin (CL) is an important component of the inner mitochondrial membrane where it constitutes about 20% of the total lipid composition. It is essential for the optimal function of numerous enzymes that are involved in mitochondrial energy metabolism (Wikipedia). Cardiolipin biosynthesis occurs mainly in the mitochondria, but there also exists an alternative synthesis route for CDP-diacylglycerol that takes place in the endoplasmic reticulum. This second route may supplement this pathway. All membrane-localized enzymes are coloured dark green in the image. First, dihydroxyacetone phosphate (or glycerone phosphate) from glycolysis is used by the cytosolic enzyme glycerol-3-phosphate dehydrogenase [NAD(+)] to synthesize sn-glycerol 3-phosphate. Second, the mitochondrial outer membrane enzyme glycerol-3-phosphate acyltransferase esterifies an acyl-group to the sn-1 position of sn-glycerol 3-phosphate to form 1-acyl-sn-glycerol 3-phosphate (lysophosphatidic acid or LPA). Third, the enzyme 1-acyl-sn-glycerol-3-phosphate acyltransferase converts LPA into phosphatidic acid (PA or 1,2-diacyl-sn-glycerol 3-phosphate) by esterifying an acyl-group to the sn-2 position of the glycerol backbone. PA is then transferred to the inner mitochondrial membrane to continue cardiolipin synthesis. Fourth, magnesium-dependent phosphatidate cytidylyltransferase catalyzes the conversion of PA into CDP-diacylglycerol. Fifth, CDP-diacylglycerol--glycerol-3-phosphate 3-phosphatidyltransferase synthesizes phosphatidylglycerophosphate (PGP). Sixth, phosphatidylglycerophosphatase and protein-tyrosine phosphatase dephosphorylates PGP to form phosphatidylglycerol (PG). Last, cardiolipin synthase catalyzes the synthesis of cardiolipin by transferring a phosphatidyl group from a second CDP-diacylglycerol to PG. It requires a divalent metal cation cofactor.

Reactions among these elements
1. Dihydroxyacetone phosphate + NADH => Glycerol 3-phosphate + NAD; enzyme: Glycerol-3-phosphate dehydrogenase [NAD(+)], cytoplasmic (Gpd1)
2. Isotetradecanoyl-CoA + Glycerol 3-phosphate => Coenzyme A + LysoPA(i-14:0/0:0); enzyme: Glycerol-3-phosphate acyltransferase

Proteins
Glycerol-3-phosphate dehydrogenase [NAD(+)], cytoplasmic (Gpd1, P13707); Glycerol-3-phosphate dehydrogenase [NAD(+)], cytoplasmic (Gpd1, Q5DTS5); 1-Acyl-sn-glycerol-3-phosphate acyltransferase epsilon (Agpat5, Q9D1E8); 1-acyl-sn-glycerol-3-phosphate acyltransferase epsilon (Agpat5, Q8CGN6); Phosphatidate cytidylyltransferase 2 (Cds2, Q99L43); Phosphatidate cytidylyltransferase 2 (Cds2, Q6NSU1); CDP-diacylglycerol--glycerol-3-phosphate 3-phosphatidyltransferase, mitochondrial (Pgs1, Q8BHF7); CDP-diacylglycerol--glycerol-3-phosphate 3-phosphatidyltransferase, mitochondrial (Pgs1, Q8R4R7); Phosphatidylglycerophosphatase and protein-tyrosine phosphatase 1 (Ptpmt1, Q66GT5); Phosphatidylglycerophosphatase and protein-tyrosine phosphatase 1 (Ptpmt1, Q9D622); Glycerol-3-phosphate acyltransferase; Cardiolipin synthase

Genes in the diagram
Gpam, Crls1

Metabolites
Coenzyme A; Cytidine monophosphate; Cytidine triphosphate; Dihydroxyacetone phosphate; Glycerol 3-phosphate; Hydrogen Ion; Isotetradecanoyl-CoA; LysoPA(i-14:0/0:0); NAD; NADH; PG(16:0/16:0); Phosphate; Pyrophosphate; Water